Lyngbya_aestuarii_BL_J01_net_KBase_model (jackmeersman/ComputationalBiologyResearch), a genome-scale metabolic model of Lyngbya aestuarii: subsystems with one or two reactions
The model file names no subsystems; reactions are grouped by the subsystem or pathway that their identifiers have in BiGG, VMH, KEGG or MetaCyc, so a group may be only a fragment of its pathway.

Flavone and flavonol biosynthesis
- UDP-apiose + Cosmetin ⇌ UDP + Apiin in the cytosol_0. UDP apiose apigenin 7 O beta D glucoside 2 O beta D apiofuranosyltransferase (EC 2.4.2.25), encoded by kb|g.210635.CDS.4760.

superpathway of chorismate metabolism
- 1-4-Dihydroxy-2-naphthoate + Farnesylfarnesylgeraniol → CO2 + PPi + 2-Demethylmenaquinol 8 in the cytosol_0. 1,4-dihydroxy-2-naphthoate octaprenyltransferase (EC 2.5.1.74), encoded by kb|g.210635.CDS.4632.
- H2O + GTP → Formate + H+ + 7,8-Dihydroneopterin 3'-triphosphate in the cytosol_0. GTP 7,8-8,9-dihydrolase (EC 3.5.4.16), encoded by kb|g.210635.CDS.3898 or kb|g.210635.CDS.995.

superpathway of purines degradation in plants
- H2O + H+ + Guanosine ⇌ NH3 + Xanthosine in the cytosol_0. Guanosine aminohydrolase (EC 3.5.4.15), encoded by kb|g.210635.CDS.1966 or kb|g.210635.CDS.5022.

glycerol-3-phosphate to cytochrome bo oxidase electron transfer
- Glycerol-3-phosphate + Ubiquinone-8 → Glycerone-phosphate + Ubiquinol-8 in the cytosol_0. sn glycerol 3 phosphate ubiquinone 8 oxidoreductase (EC 1.1.5.3, 1.1.99.5), encoded by kb|g.210635.CDS.5829.
- Glycerol-3-phosphate + 2-Demethylmenaquinone 8 → Glycerone-phosphate + 2-Demethylmenaquinol 8 in the cytosol_0. anaerobic glycerol 3 phosphate dehydrogenase (EC 1.1.5.3, 1.1.99.5), encoded by kb|g.210635.CDS.5829.

(aminomethyl)phosphonate degradation
- H2O + PPi → 2 Phosphate + H+ in the cytosol_0. diphosphate phosphohydrolase (EC 3.6.1.1), encoded by kb|g.210635.CDS.4959.

Chlorocyclohexane and chlorobenzene degradation
- 2 NADH + H+ + 2,5-Dichloro-4-oxohex-2-enedioate ⇌ 2 NAD + Cl- + 2-Chloro-3-oxoadipate in the cytosol_0. 3-oxoadipate:NAD(P)+ oxidoreductase (EC 1.3.1.32), encoded by kb|g.210635.CDS.669.
- NADH + 2-Chloromaleylacetate ⇌ NAD + Cl- + Maleylacetate in the cytosol_0. rxn06904 (EC 1.3.1.32), encoded by kb|g.210635.CDS.669.

Phosphonate and phosphinate metabolism
- CTP + Ciliatine ⇌ PPi + H+ + CMPciliatine in the cytosol_0. CTP:ethanolamine-phosphate cytidylyltransferase (EC 2.7.7.14), encoded by kb|g.210635.CDS.130.

anaerobic aromatic compound degradation (Thauera aromatica)
- H2O + 6-Oxo-2-hydroxycyclohexane-1-carboxyl-CoA ⇌ H+ + 3-Hydroxypimelyl-CoA in the cytosol_0. rxn03872 (EC 3.1.2.-, 3.7.1.21), encoded by kb|g.210635.CDS.1388.

iron reduction and absorption
- NAD + H+ + 2 Fe2+ ⇌ NADH + 2 fe3 in the cytosol_0. Fe2 NAD oxidoreductase (EC 1.16.1.7), encoded by kb|g.210635.CDS.3957 or kb|g.210635.CDS.2567.

Ascorbate and aldarate metabolism
- D-Mucic acid → H2O + 5-Dehydro-4-deoxy-D-glucarate in the cytosol_0. galactarate hydro lyase 5 dehydro 4 deoxy D glucarate forming (EC 4.2.1.42), encoded by kb|g.210635.CDS.3606 or kb|g.210635.CDS.3138 or kb|g.210635.CDS.4388.

echinatin biosynthesis
- NADPH + O2 + H+ + Liquiritigenin ⇌ H2O + NADP + Licodione in the cytosol_0. liquiritigenin,NADPH:oxygen oxidoreductase (licodione-forming) (EC 1.14.13.87), encoded by kb|g.210635.CDS.3682.

pyruvate fermentation to opines
- H2O + NAD + beta-Alanopine ⇌ NADH + Pyruvate + H+ + beta-Alanine in the cytosol_0. N D 1 carboxyethyl beta alanine NAD oxidoreductase beta alanine forming (EC 1.5.1.26), encoded by kb|g.210635.CDS.3525.

poly(ribitol phosphate) wall teichoic acid biosynthesis I (B. subtilis)
- UDP-N-acetyl-D-mannosamine + Undecaprenyl diphospho N-acetyl-glucosamine ⇌ UDP + N-Acetyl-beta-D-mannosaminyl-1,4-N-acetyl-D- glucosaminyldiphosphoundecaprenol in the cytosol_0. UDP N acetyl D mannosamine N acetyl beta D glucosaminyldiphosphoundecaprenol beta 1 4 N acetylmannosaminyltransferase (EC 2.4.1.187), encoded by kb|g.210635.CDS.5983 or kb|g.210635.CDS.3282.

Cyanoamino acid metabolism
- L-Glutamate + L-3-Cyanoalanine ⇌ H2O + gamma-Glutamyl-beta-cyanoalanine in the cytosol_0. (5-Glutamyl)-peptide:amino-acid 5-glutamyltransferase (EC 2.3.2.2), encoded by kb|g.210635.CDS.788 or kb|g.210635.CDS.2320.
- (Z)-Phenylacetaldehyde oxime ⇌ H2O + Benzyl cyanide in the cytosol_0. (Z)-phenylacetaldehyde-oxime hydro-lyase (EC 4.99.1.7), encoded by kb|g.210635.CDS.5012.

L-lysine biosynthesis I
- Pyruvate + L-Aspartate4-semialdehyde → 2 H2O + H+ + Dihydrodipicolinate in the cytosol_0. L Aspartate 4 semialdehyde hydro lyase adding pyruvate and cyclizing (EC 4.2.1.52), encoded by kb|g.210635.CDS.2134.

fructan biosynthesis
- 2 Sucrose ⇌ D-Glucose + 1F-beta-D-Fructosylsucrose in the cytosol_0. sucrose sucrose 1 beta D fructosyltransferase (EC 2.4.1.99), encoded by kb|g.210635.CDS.4284.

citrate lyase activation
- ATP + Dephospho-CoA ⇌ Adenine + 2'-(5''-triphosphoribosyl)-3'-dephospho-CoA in the cytosol_0. ATP 3 dephospho CoA 5 triphosphoribosyltransferase (EC 2.4.2.52, 2.7.8.25), encoded by kb|g.210635.CDS.5304 or kb|g.210635.CDS.2211.

Butirosin and neomycin biosynthesis
- NADH + FMN + 2 H+ → NAD + FMNH2 in the cytosol_0. FMNH2:NAD+ oxidoreductase (EC 1.5.1.-, 1.5.1.29, 1.5.1.39), encoded by kb|g.210635.CDS.4342.

catechol degradation to beta-ketoadipate
- Muconolactone ⇌ H+ + cis,cis-Muconate in the cytosol_0. 2,5-Dihydro-5-oxofuran-2-acetate lyase (decyclizing) (EC 5.5.1.1), encoded by kb|g.210635.CDS.4430.

Sphingolipid metabolism
- Neu5Ac + Cerebroside ⇌ H2O + GM4 in the cytosol_0. Acylneuraminyl hydrolase (EC 3.2.1.18), encoded by kb|g.210635.CDS.1566.

superpathway of phospholipid biosynthesis I (bacteria)
- Glycerol-3-phosphate + strcoa → CoA + 1-octadecanoyl-sn-glycerol 3-phosphate in the cytosol_0. acyl CoA sn glycerol 3 phosphate 1 O acyltransferase (EC 2.3.1.15), encoded by (kb|g.210635.CDS.4288 or kb|g.210635.CDS.5863) and (kb|g.210635.CDS.5619).

Isoquinoline alkaloid biosynthesis
- S-Adenosyl-L-methionine + (S)-Coclaurine ⇌ S-Adenosyl-homocysteine + H+ + (S)-N-Methylcoclaurine in the cytosol_0. S-adenosyl-L-methionine:(S)-coclaurine-N-methyltransferase (EC 2.1.1.115, 2.1.1.140), encoded by kb|g.210635.CDS.5595.
- NADPH + 1,2-Dehydroreticuline ⇌ NADP + (R)-Reticuline in the cytosol_0. reticuline NADP oxidoreductase (EC 1.5.1.27), encoded by kb|g.210635.CDS.361.

Clavulanic acid biosynthesis
- L-Arginine + Glyceraldehyde3-phosphate ⇌ Phosphate + H+ + L-N2-(2-Carboxyethyl)arginine in the cytosol_0. rxn03762 (EC 2.5.1.66), encoded by kb|g.210635.CDS.4755.

Synthesis and degradation of ketone bodies
- H2O + Acetyl-CoA + Acetoacetyl-CoA → CoA + H+ + HMG-CoA in the cytosol_0. acetyl CoA acetoacetyl CoA C acetyltransferase thioester hydrolysing carboxymethyl forming (EC 2.3.3.10, 4.1.3.5), encoded by kb|g.210635.CDS.1044.

Ether lipid metabolism
- CMP + 2 H+ + Plasmenylethanolamine ⇌ CDPethanolamine + 1-Alkenyl-2-acylglycerol in the cytosol_0. rxn07261 (EC 2.7.8.1), encoded by kb|g.210635.CDS.3153.
- CDPethanolamine + 1-Alkyl-2-acylglycerol ⇌ CMP + 2 H+ + 1-Alkyl-2-acylglycerophosphoethanolamine in the cytosol_0. CDPethanolamine 1 alkyl 2 acylglycerol ethanolaminephosphotransferase (EC 2.7.8.1), encoded by kb|g.210635.CDS.3153.

Lipoic acid metabolism
- ATP + Lipoate ⇌ PPi + Lipoyl-AMP in the cytosol_0. ATP:lipoate adenylyltransferase (EC 2.7.7.63), encoded by kb|g.210635.CDS.3924.

succinoglycan biosynthesis
- UDP-galactose + Undecaprenylphosphate ⇌ UMP + alpha-D-Galactosyl-diphosphoundecaprenol in the cytosol_0. UDP galactose:undecaprenyl-phosphate galactose phosphotransferase (EC 2.7.8.6), encoded by kb|g.210635.CDS.2444 or kb|g.210635.CDS.656 or kb|g.210635.CDS.822 or kb|g.210635.CDS.1762.

Indole alkaloid biosynthesis
- S-Adenosyl-L-methionine + 16-Methoxy-2,3-dihydro-3-hydroxytabersonine ⇌ S-Adenosyl-homocysteine + H+ + Deacetoxyvindoline in the cytosol_0. S Adenosyl L methionine 16 methoxy 2 3 dihydro 3 hydroxytabersonine N methyltransferase (EC 2.1.1.99), encoded by kb|g.210635.CDS.1630.

superoxide radicals degradation
- 2 H+ + 2 O2- → O2 + H2O2 in the cytosol_0. Superoxide:superoxide oxidoreductase (EC 1.15.1.1), encoded by ((kb|g.210635.CDS.3616)) or ((kb|g.210635.CDS.1602)).

Polycyclic aromatic hydrocarbon degradation
- H2O + NAD + 1-Hydroxy-2-naphthaldehyde ⇌ NADH + 2 H+ + 1-Hydroxy-2-naphthoate in the cytosol_0. rxn03921 (EC 1.2.1.-), encoded by kb|g.210635.CDS.2780.
- H2O + NAD + o-Formylbenzoic acid ⇌ NADH + 2 H+ + Phthalate in the cytosol_0. 2 formylbenzoate NAD oxidoreductase (EC 1.2.1.78), encoded by kb|g.210635.CDS.2780.

Butanoate metabolism
- ACTN ⇌ (S)-Acetoin in the cytosol_0. Acetoin racemase (EC 5.1.2.4), encoded by kb|g.210635.CDS.618.
- ATP + CoA + Acetoacetate → PPi + AMP + H+ + Acetoacetyl-CoA in the cytosol_0. Acetoacetate:CoA ligase (AMP-forming) (EC 6.2.1.16), encoded by kb|g.210635.CDS.3102 or kb|g.210635.CDS.3058 or kb|g.210635.CDS.5026 or kb|g.210635.CDS.4922 or kb|g.210635.CDS.3781 or kb|g.210635.CDS.5680 or kb|g.210635.CDS.5430 or kb|g.210635.CDS.3711 or kb|g.210635.CDS.4953 or kb|g.210635.CDS.2239 or kb|g.210635.CDS.187 or kb|g.210635.CDS.2820 or kb|g.210635.CDS.4345 or kb|g.210635.CDS.5483.

Lipid A-core biosynthesis (E. coli K-12)
- kdo2-lipid a + 3 H+ + ADP-L-glycero-D-manno-heptose → ADP + heptosyl-kdo2-lipidA in the cytosol_0. heptosyltransferase I (LPS core synthesis) (EC 2.4.-.-), encoded by unknown gene.
- ADP-L-glycero-D-manno-heptose + heptosyl-kdo2-lipidA ⇌ ADP + heptosyl-heptosyl-kdo2-lipidA in the cytosol_0. heptosyltransferase II (LPS core synthesis) (EC 2.-.-.-), encoded by kb|g.210635.CDS.1671.

Fatty Acid Degradation
- NAD + 1-Alcohol ⇌ NADH + H+ + RCHO in the cytosol_0. primary_alcohol:NAD+ oxidoreductase (EC 1.1.1.1, 1.1.1.71), encoded by kb|g.210635.CDS.376 or kb|g.210635.CDS.4402 or kb|g.210635.CDS.2277.

erythro-tetrahydrobiopterin biosynthesis I
- 2 NADP + Tetrahydrobiopterin ⇌ 2 NADPH + 2 H+ + 6-Pyruvoyltetrahydropterin in the cytosol_0. rxn11742 (EC 1.1.1.153), encoded by kb|g.210635.CDS.989.

formaldehyde oxidation II (glutathione-dependent)
- NADP + S-(Hydroxymethyl)glutathione ⇌ NADPH + H+ + S-Formylglutathione in the cytosol_0. S-(hydroxymethyl)glutathione:NADP+ oxidoreductase (EC 1.1.1.284), encoded by kb|g.210635.CDS.3748.

heterolactic fermentation
- NAD + 6-Phospho-D-gluconate ⇌ NADH + CO2 + D-Ribulose5-phosphate in the cytosol_0. rxn11040 (EC 1.1.1.343, 1.1.1.44), encoded by kb|g.210635.CDS.2615.

superpathway of phospholipid biosynthesis II (plants)
- CTP + N-Methylethanolamine phosphate ⇌ PPi + CDP-N-methylethanolamine in the cytosol_0. CTP:N-methylethanolamine-phosphate cytidylyltransferase (EC 2.7.7.57), encoded by kb|g.210635.CDS.1568.

ATP biosynthesis
- ADP [cytosol_0] + Phosphate [cytosol_0] + 4 H+ [extracellular_0] ⇌ H2O [cytosol_0] + ATP [cytosol_0] + 3 H+ [cytosol_0]. F1 ATPase (EC 3.6.3.14, 7.1.2.2), encoded by (kb|g.210635.CDS.202 or kb|g.210635.CDS.6001 or kb|g.210635.CDS.2692 or kb|g.210635.CDS.244) and (kb|g.210635.CDS.4810 or kb|g.210635.CDS.698) and (kb|g.210635.CDS.4596 or kb|g.210635.CDS.427) and (kb|g.210635.CDS.189 or kb|g.210635.CDS.4964) and (kb|g.210635.CDS.4045) and (kb|g.210635.CDS.264 or kb|g.210635.CDS.4833) and (kb|g.210635.CDS.2454) and (kb|g.210635.CDS.89 or kb|g.210635.CDS.125 or kb|g.210635.CDS.4427) and (kb|g.210635.CDS.332 or kb|g.210635.CDS.4665).

adenosylcobalamin biosynthesis II (aerobic)
- S-Adenosyl-L-methionine + UroporphyrinogenIII ⇌ S-Adenosyl-homocysteine + H+ + Precorrin 1 in the cytosol_0. S-adenosyl-L-methionine:uroporphyrinogen-III C-methyltransferase (EC 2.1.1.107), encoded by kb|g.210635.CDS.1088 or kb|g.210635.CDS.5663.
- S-Adenosyl-L-methionine + Precorrin 1 ⇌ S-Adenosyl-homocysteine + Precorrin 2 in the cytosol_0. S-adenosyl-L-methionine:precorrin-1 C-methyltransferase (EC 2.1.1.107), encoded by kb|g.210635.CDS.5663 or kb|g.210635.CDS.1088.

D-Alanine metabolism
- L-Alanine ⇌ D-Alanine in the cytosol_0. alanine racemase (EC 5.1.1.1), encoded by kb|g.210635.CDS.5012.
- ATP + 2 D-Alanine → Phosphate + ADP + H+ + Ala-Ala in the cytosol_0. D-AlanineD-Alanine ligase (ADP-forming) (EC 6.3.2.4), encoded by unknown gene.

Penicillin and cephalosporin biosynthesis
- H2O + Penam ⇌ H+ + Penicilloic acid in the cytosol_0. Penicillin hydrolase (EC 3.5.2.6), encoded by kb|g.210635.CDS.752 or kb|g.210635.CDS.3079.

Caprolactam degradation
- H2O + O2 + Cyclohexanamine ⇌ NH3 + H2O2 + Cyclohexanone in the cytosol_0. Cyclohexylamine:oxygen oxidoreductase (deaminating) (EC 1.4.3.12), encoded by kb|g.210635.CDS.2603.

aerobic respiration I (cytochrome c)
- NADH + H+ + Ubiquinone-8 → NAD + Ubiquinol-8 in the cytosol_0. dihydronicotinamide adenine dinucleotide coenzyme Q reductase (EC 1.6.5.2, 1.6.5.3, 1.6.5.9), encoded by kb|g.210635.CDS.1800 or kb|g.210635.CDS.3523 or kb|g.210635.CDS.2482 or kb|g.210635.CDS.814 or kb|g.210635.CDS.4469 or kb|g.210635.CDS.1618 or kb|g.210635.CDS.3120.
- Succinate + Ubiquinone-8 ⇌ Fumarate + Ubiquinol-8 in the cytosol_0. fumarate reductase complex ie FRD involved in anaerobic respiration repressed in aerobic respiration (EC 1.3.5.1, 1.3.99.1), encoded by ((kb|g.210635.CDS.2424)) or ((kb|g.210635.CDS.2424) and (kb|g.210635.CDS.4291)).

ophiobolin F biosynthesis
- Isopentenyldiphosphate + Geranylgeranyl diphosphate → PPi + H+ + pendp in the cytosol_0. geranylgeranyl diphosphate isopentenyl diphosphate transtransferase (EC 2.5.1.81), encoded by kb|g.210635.CDS.2871.

Sulfur metabolism
- 3-phosphoadenylylsulfate + trdrd → Adenosine 3-5-bisphosphate + H+ + Sulfite + trdox in the cytosol_0. adenosine 3 5 bisphosphate sulfite oxidized thioredoxin oxidoreductase 3 phosphoadenosine 5 phosphosulfate forming (EC 1.8.4.8), encoded by kb|g.210635.CDS.1259.

enterobacterial common antigen biosynthesis
- UDP-N-acetylglucosamine + Undecaprenylphosphate ⇌ UMP + Undecaprenyl diphospho N-acetyl-glucosamine in the cytosol_0. UDP N acetyl D glucosamine undecaprenyl phosphate N acetyl D glucosamine phosphotransferase (EC 2.7.8.33), encoded by kb|g.210635.CDS.1933 or kb|g.210635.CDS.367.

Fluorobenzoate degradation
- NADH + 2-Bromomaleylacetate ⇌ NAD + HBr + Maleylacetate in the cytosol_0. 2-maleylacetate:NAD+ oxidoreductase (EC 1.3.1.32), encoded by kb|g.210635.CDS.669.

Selenocompound metabolism
- H2O + ATP + Selenide ⇌ Phosphate + AMP + 2 H+ + Selenophosphate in the cytosol_0. ATP:selenide, water phosphotransferase (EC 2.7.9.3), encoded by kb|g.210635.CDS.5408.

Metabolism of xenobiotics by cytochrome P450
- NADH + H+ + Chloral hydrate ⇌ H2O + NAD + Trichloroethanol in the cytosol_0. Trichloroethanol:NAD+ oxidoreductase (EC 1.1.1.1), encoded by kb|g.210635.CDS.4402 or kb|g.210635.CDS.2277 or kb|g.210635.CDS.376.

Zeatin biosynthesis
- ATP + DMAPP ⇌ PPi + H+ + Isopentenyl-ATP in the cytosol_0. 2-Isopentenyl-diphosphate:ATP delta2-isopentenyltransferase (EC 2.5.1.-, 2.5.1.112), encoded by kb|g.210635.CDS.5740.
- ADP + DMAPP ⇌ PPi + H+ + Isopentenyl-ADP in the cytosol_0. 2-Isopentenyl-diphosphate:ADP delta2-isopentenyltransferase (EC 2.5.1.-, 2.5.1.112), encoded by kb|g.210635.CDS.5740.

long-chain fatty acid activation
- ATP + CoA + ocdca → PPi + AMP + H+ + strcoa in the cytosol_0. acyl coenzyme A ligase (EC 6.2.1.3), encoded by kb|g.210635.CDS.5680 or kb|g.210635.CDS.3781 or kb|g.210635.CDS.5430 or kb|g.210635.CDS.4922 or kb|g.210635.CDS.5026 or kb|g.210635.CDS.3102 or kb|g.210635.CDS.3058 or kb|g.210635.CDS.5483 or kb|g.210635.CDS.4345 or kb|g.210635.CDS.2820 or kb|g.210635.CDS.187 or kb|g.210635.CDS.2239 or kb|g.210635.CDS.4953 or kb|g.210635.CDS.3711.
- ATP + CoA + Myristic acid → PPi + AMP + H+ + Myristoyl-CoA in the cytosol_0. acyl coenzyme A ligase (EC 6.2.1.3), encoded by kb|g.210635.CDS.5026 or kb|g.210635.CDS.3781 or kb|g.210635.CDS.5680 or kb|g.210635.CDS.5430 or kb|g.210635.CDS.4922 or kb|g.210635.CDS.3058 or kb|g.210635.CDS.3102 or kb|g.210635.CDS.4345 or kb|g.210635.CDS.5483 or kb|g.210635.CDS.4953 or kb|g.210635.CDS.2239 or kb|g.210635.CDS.3711 or kb|g.210635.CDS.2820 or kb|g.210635.CDS.187.

L-lysine biosynthesis V
- NADPH + H+ + N2-Acetyl-L-aminoadipyl-delta-phosphate → NADP + Phosphate + N2-Acetyl-L-aminoadipate semialdehyde in the cytosol_0. rxn04658 (EC 1.2.1.-), encoded by kb|g.210635.CDS.2780.

Sesquiterpenoid and triterpenoid biosynthesis
- Farnesyldiphosphate ⇌ PPi + H+ + alpha-Farnesene in the cytosol_0. 2E 6E farnesyl diphosphate lyase 3E 6E alpha farnesene forming (EC 4.2.3.46), encoded by kb|g.210635.CDS.3559.

Carbon fixation pathways in prokaryotes
- Fumarate + FADH2 → FAD + Succinate + H+ in the cytosol_0. Succinate:(acceptor) oxidoreductase (EC 1.3.99.1), encoded by (kb|g.210635.CDS.4291) and (kb|g.210635.CDS.2424).

Aminobenzoate degradation
- H2O + 4-Nitrophenyl phosphate → Phosphate + PNP in the cytosol_0. 4-Nitrophenyl phosphate phosphohydrolase (EC 3.1.3.1, 3.1.3.2, 3.1.3.41), encoded by kb|g.210635.CDS.5376 or kb|g.210635.CDS.5046 or kb|g.210635.CDS.2032 or kb|g.210635.CDS.458 or kb|g.210635.CDS.3824 or kb|g.210635.CDS.5227 or kb|g.210635.CDS.3613 or kb|g.210635.CDS.5179 or kb|g.210635.CDS.4259 or kb|g.210635.CDS.957 or kb|g.210635.CDS.5405 or kb|g.210635.CDS.2245 or kb|g.210635.CDS.4954 or kb|g.210635.CDS.4540 or kb|g.210635.CDS.5860 or kb|g.210635.CDS.1485 or kb|g.210635.CDS.2798 or kb|g.210635.CDS.5310 or kb|g.210635.CDS.5032 or kb|g.210635.CDS.5959 or kb|g.210635.CDS.4511 or kb|g.210635.CDS.5220 or kb|g.210635.CDS.5158 or kb|g.210635.CDS.2280 or kb|g.210635.CDS.3890 or kb|g.210635.CDS.3025 or kb|g.210635.CDS.5957 or kb|g.210635.CDS.2264 or kb|g.210635.CDS.585 or kb|g.210635.CDS.4497 or kb|g.210635.CDS.3871 or kb|g.210635.CDS.1114 or kb|g.210635.CDS.4846 or kb|g.210635.CDS.276 or kb|g.210635.CDS.1471 or kb|g.210635.CDS.2190 or kb|g.210635.CDS.4804 or kb|g.210635.CDS.346 or kb|g.210635.CDS.4900 or kb|g.210635.CDS.397 or kb|g.210635.CDS.4207 or kb|g.210635.CDS.4967 or kb|g.210635.CDS.5125.

superpathway of histidine, purine, and pyrimidine biosynthesis
- S-Dihydroorotate + Ubiquinone-8 → Orotate + Ubiquinol-8 in the cytosol_0. S dihydroorotate quinone oxidoreductase (EC 1.3.3.1, 1.3.5.2), encoded by kb|g.210635.CDS.3911.

sedoheptulose bisphosphate bypass
- ATP + Sedoheptulose7-phosphate ⇌ ADP + H+ + Sedoheptulose 1,7-bisphosphate in the cytosol_0. ATP:Sedoheptulose 7-phosphate 1-phosphotransferase (EC 2.7.1.11), encoded by kb|g.210635.CDS.3716.

pyruvate fermentation to ethanol II
- Pyruvate + H+ ⇌ CO2 + Acetaldehyde in the cytosol_0. pyruvate carboxy lyase acetaldehyde forming (EC 4.1.1.1), encoded by ((kb|g.210635.CDS.3066)) or ((kb|g.210635.CDS.3066)).

L-cysteine degradation III
- HCN + Mercaptopyruvate ⇌ Pyruvate + H+ + Thiocyanate in the cytosol_0. 3-mercaptopyruvate:cyanide sulfurtransferase (EC 2.8.1.2), encoded by kb|g.210635.CDS.1074.

pentose phosphate pathway (oxidative branch) I
- NADP + D-glucose-6-phosphate ⇌ NADPH + H+ + 6-phospho-D-glucono-1-5-lactone in the cytosol_0. D glucose 6 phosphate NADP 1 oxidoreductase (EC 1.1.1.363, 1.1.1.49), encoded by kb|g.210635.CDS.3625.

Monoterpenoid biosynthesis
- H2O + Geranyldiphosphate ⇌ PPi + H+ + Linalool in the cytosol_0. geranyl-diphosphate diphosphate-lyase [(3R)-linalool-forming] (EC 4.2.3.26), encoded by kb|g.210635.CDS.2682 or kb|g.210635.CDS.1615.

2'-deoxymugineic acid phytosiderophore biosynthesis
- 3 S-Adenosyl-L-methionine ⇌ 4 H+ + 3 5-Methylthioadenosine + Nicotianamine in the cytosol_0. S adenosyl L methionine S adenosyl L methionine 3 amino 3 carboxypropyltransferase (EC 2.5.1.43), encoded by kb|g.210635.CDS.1424.

L-isoleucine degradation I
- CoA + 3MOP + NAD → NADH + 2-Methylbutyryl-CoA + CO2 in the cytosol_0. S 3 methyl 2 oxopentanoate NAD 2 oxidoreductase CoA methylbutanoylating (EC 1.2.1.-, 1.2.1.25), encoded by unknown gene.

L-leucine degradation I
- CoA + 4MOP + NAD → NADH + CO2 + Isovaleryl-CoA in the cytosol_0. 4 methyl 2 oxopentanoate NAD oxidoreductase CoA mehtylpropanoylating (EC 1.2.1.25), encoded by unknown gene.

D-arabinose degradation II
- D-Ribulose → D-Arabinose in the cytosol_0. D arabinose aldose ketose isomerase (EC 5.3.1.3), encoded by unknown gene.